CMP phosphorylation in an organism or community that the file does not name
Subsystem of ecoli_k12 (kshitijtandon/fisabio-gapseq-workshop), a genome-scale metabolic model of an organism or community that the file does not name. It holds 14 reactions and 3 genes.

1. ATP:2'-deoxy-5-hydroxymethylcytidine-5'-diphosphate phosphotransferase (rxn00107_c0), EC 2.7.4.6
   ATP + 2'-Deoxy-5-hydroxymethylcytidine-5'-diphosphate <-> ADP + 2'-Deoxy-5-hydroxymethylcytidine-5'-triphosphate  (cytosol)
   Genes: NP_417013.1

2. ATP:UDP phosphotransferase (rxn00117_c0), EC 2.7.4.6
   ATP + UDP <-> ADP + UTP  (cytosol)
   Genes: NP_417013.1

3. ATP:GDP phosphotransferase (rxn00237_c0), EC 2.7.4.6
   ATP + GDP <-> ADP + GTP  (cytosol)
   Genes: NP_417013.1

4. ATP:nucleoside-diphosphate phosphotransferase (rxn00238_c0), EC 2.7.4.6
   ATP + NDP <-> ADP + NTP  (cytosol)
   Genes: NP_417013.1

5. ATP:CMP phosphotransferase (rxn00364_c0), EC 2.7.4.22, 2.7.4.14, 2.7.4.5
   H+ + ATP + CMP -> ADP + CDP  (cytosol)
   Genes: NP_414713.1 or NP_415430.1

6. ATP:CDP phosphotransferase (rxn00409_c0), EC 2.7.4.6
   ATP + CDP <-> ADP + CTP  (cytosol)
   Genes: NP_417013.1

7. ATP:IDP phosphotransferase (rxn00515_c0), EC 2.7.4.6
   ATP + IDP <-> ADP + ITP  (cytosol)
   Genes: NP_417013.1

8. ATP:dADP phosphotransferase (rxn00839_c0), EC 2.7.4.6
   ATP + dADP <-> ADP + dATP  (cytosol)
   Genes: NP_417013.1

9. ATP:dCMP phosphotransferase (rxn01219_c0), EC 2.7.4.22, 2.7.4.14, 2.7.4.5
   H+ + ATP + dCMP <-> ADP + dCDP  (cytosol)
   Genes: NP_414713.1 or NP_415430.1

10. ATP:dCDP phosphotransferase (rxn01673_c0), EC 2.7.4.6
   ATP + dCDP <-> ADP + dCTP  (cytosol)
   Genes: NP_417013.1

11. ATP:dGDP phosphotransferase (rxn01353_c0), EC 2.7.4.6
   ATP + dGDP <-> ADP + dGTP  (cytosol)
   Genes: NP_417013.1

12. ATP:dTDP phosphotransferase (rxn01512_c0), EC 2.7.4.6
   ATP + dTDP <-> ADP + TTP  (cytosol)
   Genes: NP_417013.1

13. ATP:dUDP phosphotransferase (rxn01678_c0), EC 2.7.4.6
   ATP + dUDP <-> ADP + dUTP  (cytosol)
   Genes: NP_417013.1

14. ATP:dIDP phosphotransferase (rxn02517_c0), EC 2.7.4.6
   ATP + dIDP <-> ADP + dITP  (cytosol)
   Genes: NP_417013.1